One subsystem of EMBL GEMs Eubacterium plexicaudatum ASF492, a genome-scale metabolic model of Eubacterium plexicaudatum ASF492: 4 reactions and 4 genes.
The model file names no subsystems; reactions are grouped by the subsystem or pathway that their identifiers have in BiGG, VMH, KEGG or MetaCyc, so a group may be only a fragment of its pathway.

1. Adenylate kinase (Inorganic triphosphate), EC 2.7.4.3
   AMP + Inorganic triphosphate <=> ADP + Diphosphate  (cytosol)
   Genes: WP_004059079.1

2. CMP deaminase, EC 3.5.4.12
   CMP + H+ + H2O => Ammonium + UMP  (cytosol)
   Genes: WP_004053135.1

3. CTP synthase  NH3, EC 6.3.4.2
   ATP + Ammonium + UTP => ADP + CTP + 2 H+ + Phosphate  (cytosol)
   Genes: WP_004064664.1

4. 5-Methylcytosine aminohydrolase, EC 3.5.4.1
   H+ + H2O + 5-Methylcytosine <=> Ammonium + Thymine  (cytosol)
   Genes: WP_040469456.1

Genes: WP_004059079.1, WP_004053135.1, WP_004064664.1, WP_040469456.1

Subsystem: Nucleotide Metabolism